242619.8 (emmamglass/PATHGENN): Citrate cycle (TCA cycle)
Organism: Porphyromonas gingivalis W83
4 reactions and 7 genes.
The model file names no subsystems; reactions are grouped by the subsystem or pathway that their identifiers have in BiGG, VMH, KEGG or MetaCyc, so a group may be only a fragment of its pathway.
The model names genes by KEGG entries, such as pgi:PG_1614. These are probably homologs, not this organism's own genes.

- Q + Succinate ⇌ QH2 + Fumarate in the cytosol. Complex_II (EC 1.3.5.1), encoded by pgi:PG_1614 or pgt:PGTDC60_0683 or pgi:PG_1615.
- L-Malate ⇌ H2O + Fumarate in the cytosol. Fumarate Hydratase (EC 4.2.1.2), encoded by pgi:PG_1417.
- ATP + Pyruvate + H2CO3 → ADP + Phosphate + Oxaloacetate + H+ in the cytosol. Pyruvic Carboxylase (EC 6.4.1.1), encoded by pgi:PG_0249 or crx:CRECT_0496.
- NAD + L-Malate ⇌ NADH + Oxaloacetate + H+ in the cytosol. Malate Dehydrogenase (Nad) (EC 1.1.1.299, 1.1.1.37), encoded by pgi:PG_1949.